AGORA2 Enterococcus faecalis B3053, a genome-scale metabolic model of Enterococcus faecalis B3053: subsystems with one or two reactions

Benzoate degradation
1. 4-oxalocrotonate tautomerase (2HMCOXT), EC 5.3.2.6
   2-Hydroxymuconate <-> 4-Oxalocrotonate  (cytosol)
   Genes: SAQ_RS19395
2. 4-carboxymuconolactone decarboxylase (CMLDC), EC 4.1.1.44
   2-Carboxy-2,5-dihydro-5-oxofuran-2-acetate + H+ -> 5-Oxo-4,5-dihydrofuran-2-acetate + CO2  (cytosol)
   Genes: SAQ_RS20515

Vitamin B6 metabolism
1. 4-Hydroxy-L-threonine synthase (4HTHRS), EC 4.2.3.1
   H2O + O-Phospho-4-hydroxy-L-threonine -> 4-Hydroxy-L-threonine + phosphate  (cytosol)
   Genes: SAQ_RS17510
2. Pyridoxal Kinase (PYDXK), EC 2.7.1.35
   ATP + Pyridoxal -> ADP + H+ + Pyridoxal 5-phosphate  (cytosol)

Aminobenzoate degradation
1. 4-Nitrophenyl phosphate phosphohydrolase (4NTPPH2), EC 3.1.3.1, 3.1.3.2, 3.1.3.41
   4-nitrophenyl phosphate(2-) + H2O -> H+ + phosphate + 4-Hydroxynitrobenzene, p-Nitrophenol  (cytosol)
   Genes: SAQ_RS05400

Ascorbate and aldarate metabolism
1. L-ascorbate 6-phosphate lactonase (ASCBPL), EC 3.1.1.-
   L-ascorbate-6-phosphate + H2O -> 3-keto-L-gulonate-6-phosphate + H+  (cytosol)
   Genes: SAQ_RS11555

Beta-alanine metabolism
1. Aspartate 1-Decarboxylase (ASP1DC), EC 4.1.1.11, 4.1.1.15
   L-aspartate + H+ -> beta-alanine + CO2  (cytosol)
   Genes: 1157363.3.1798.peg

Biotin metabolism
1. biotin-carboxyl-carrier-protein:carbon-dioxide ligase (ADP-forming) (BTNCLi)
   Holocarboxylase (biotin covalent bound to Lys residue of apoC) + ATP + Bicarbonate -> ADP + Carboxybiotin-carboxyl-carrier protein + H+ + phosphate  (cytosol)
   Genes: SAQ_RS19490 and SAQ_RS06640 and unknown gene and SAQ_RS19480

Nucleotide sugar metabolism
1. Glucose-1-Phosphate Thymidylyltransferase (G1PTT), EC 2.7.7.24
   dTTP + D-Glucose 1-phosphate + H+ -> dTDP-glucose(2-) + Diphosphate  (cytosol)
   Genes: SAQ_RS16680
2. DTDPglucose 4, 6-Dehydratase (TDPGDH), EC 4.2.1.46
   dTDP-glucose(2-) -> dTDP-4-dehydro-6-deoxy-alpha-D-glucose(2-) + H2O  (cytosol)
   Genes: SAQ_RS16585 or SAQ_RS16670

Heparan sulfate degradation
1. B-galactosidase (Lactulose) (GALASE_LACTL)
   H2O + Lactulose -> D-Fructose + D-Galactose  (cytosol)
   Genes: 1157363.3.1792_15.peg or 1157363.3.2510_12.peg or 1157363.3.800_15.peg

tRNA Charging
1. glutamyl-tRNA reductase (GLUTRR), EC 1.2.1.70
   L-Glutamyl-tRNA(Glu) + H+ + NADPH -> L-Glutamate 1-semialdehyde + NADP+ + tRNA (Glu)  (cytosol)
2. Glutamyl-tRNA synthetase (GLUTRS), EC 6.1.1.17
   ATP + L-glutamate + tRNA (Glu) -> AMP + L-Glutamyl-tRNA(Glu) + Diphosphate  (cytosol)
   Genes: SAQ_RS04470

Tetrahydrobiopterin metabolism
1. GTP Cyclohydrolase I (GTPCI), EC 3.5.4.16
   GTP + H2O -> 7,8-dihydroneopterin 3-triphosphate(4-) + Formate + H+  (cytosol)
   Genes: 1157363.3.3113_1.peg

Miscellaneous
1. Carboxylic Acid Dissociation (H2CO3D), EC 4.2.1.1
   CO2 + H2O <-> H+ + Bicarbonate  (cytosol)

Selenoamino acid metabolism
1. Cystathionine Gamma-Lyase (HMR_7137), EC 4.4.1.1
   H2O + selenomethionine <-> 2-Oxobutanoate + Methaneselenol + Ammonium  (cytosol)
   Genes: 1157363.3.281.peg
2. Selenophosphate Synthase (SELNPS), EC 2.7.9.3
   ATP + H2O + Selenide -> AMP + phosphate + Selenophosphate  (cytosol)
   Genes: SAQ_RS18035

Biosynthesis of siderophore group nonribosomal peptides
1. isochorismatase (ICHORT), EC 3.3.2.1
   H2O + Isochorismate -> 2,3-Dihydro-2,3-dihydroxybenzoate + Pyruvate  (cytosol)
   Genes: SAQ_RS05965

Unassigned
1. Oxaloacetate Decarboxylase (OAADC), EC 1.1.1.38, 1.1.1.40, 4.1.1.-, 4.1.1.3
   H+ + Oxaloacetate -> CO2 + Pyruvate  (cytosol)
   Genes: SAQ_RS04190 or SAQ_RS04230 or SAQ_RS04225 or SAQ_RS04185
2. ATP:(R)-Glycerate 3-Phosphotransferase Ec:2.7.1.31 (r0339)
   ATP + D-glycerate -> 3-Phospho-D-glycerate + ADP + H+  (cytosol)
   Genes: SAQ_RS18395

Oxidative phosphorylation
1. Inorganic Diphosphatase (PPA), EC 3.6.1.1
   H2O + Diphosphate -> H+ + 2 phosphate  (cytosol)
   Genes: SAQ_RS13905

Lipoate metabolism
1. RE1944 (RE1944C), EC 2.3.1.65
   ATP + Lipoate <-> lipoyl-AMP(1-) + Diphosphate  (cytosol)
   Genes: SAQ_RS18830 or SAQ_RS09215

Lipopolysaccharide biosynthesis
1. dTDP-4-dehydrorhamnose reductase, reversible (TDPDRRr), EC 1.1.1.133
   dTDP-4-dehydro-6-deoxy-L-mannose(2-) + H+ + NADPH <-> dTDP-L-rhamnose + NADP+  (cytosol)
   Genes: SAQ_RS16665

Others
1. Peptide-methionine thioredoxin-disulfide S-oxidoreductase (TRDOXOX)
   H2O + Peptide-L-methionine + Oxidized thioredoxin <-> Peptide-L-methionine (R)-S-oxide + Reduced thioredoxin  (cytosol)
   Genes: SAQ_RS06295

Sulfur metabolism
1. Thioredoxin reductase (EC 1.8.1.9) (TRDRr)
   H+ + NADPH + Oxidized thioredoxin <-> NADP+ + Reduced thioredoxin  (cytosol)
   Genes: SAQ_RS20035 or SAQ_RS12600